One subsystem of RPMI_8226_Zielinski_2017_core (PhysiCelldFBA/dfba_sbml_models), a genome-scale metabolic model of Homo sapiens: 8 reactions and 6 genes.
The model file names no subsystems; reactions are grouped by the subsystem or pathway that their identifiers have in BiGG, VMH, KEGG or MetaCyc, so a group may be only a fragment of its pathway.

1. arginase (m), EC 3.5.3.1
   L-Arginine + H2O -> Ornithine + Urea  (mitochondrion)
   Genes: ARG2

2. ornithine carbamoyltransferase, irreversible, EC 2.1.3.3
   Carbamoyl phosphate + Ornithine -> L-Citrulline + H+ + Phosphate  (mitochondrion)
   Genes: OTC

3. ornithine transaminase reversible (m), EC 2.6.1.13
   2-Oxoglutarate + Ornithine <-> L-Glutamate + L-Glutamate 5-semialdehyde  (mitochondrion)
   Genes: OAT

4. glutamate 5-kinase (m), EC 2.7.2.11
   ATP + L-Glutamate -> ADP + L-Glutamate 5-phosphate  (mitochondrion)
   Genes: ALDH18A1

5. glutamate-5-semialdehyde dehydrogenase (m), EC 1.2.1.41
   L-Glutamate 5-phosphate + H+ + NADPH -> L-Glutamate 5-semialdehyde + NADP+ + Phosphate  (mitochondrion)
   Genes: ALDH18A1

6. Urea transport via diffusion
   Urea [cytosol] <-> Urea [mitochondrion]
   Genes: AQP9

7. glycine amidinotransferase (c), EC 2.1.4.1
   L-Arginine + Glycine <-> Guanidinoacetate + Ornithine  (cytosol)
   Genes: GATM

8. HCO3 equilibration reaction, EC 4.2.1.1
   CO2 + H2O <-> H+ + Bicarbonate  (mitochondrion)

Subsystem: Urea cycle/amino group metabolism